One subsystem of 495.31 (emmamglass/Bacterial_Pathogens_GENRE_Database), a genome-scale metabolic model of Neisseria elongata: 6 reactions and 17 genes.
The model file names no subsystems; reactions are grouped by the subsystem or pathway that their identifiers have in BiGG, VMH, KEGG or MetaCyc, so a group may be only a fragment of its pathway.
Gene identifiers with a prefix, such as ipo:Ilyop_2474, appear to be sequence matches in KEGG and can belong to other species.

1. Hydrogen selenide:NADP+ oxidoreductase, EC 1.8.1.-, 1.8.1.9
   Selenite + 3 NADPH + 4 H+ <-> Selenide + 3 H2O + 3 NADP  (cytosol)
   Genes: ipo:Ilyop_2474 or hjt:DVR14_15190 or nel:NELON_05555 or psim:KR76_26690

2. methaneselenol:NADP+ oxidoreductase, EC 1.8.1.9
   Methylselenic acid + 2 NADPH + 3 H+ <-> Methaneselenol + 2 H2O + 2 NADP  (cytosol)
   Genes: ipo:Ilyop_2474 or hjt:DVR14_15190 or nel:NELON_05555 or psim:KR76_26690

3. ATP:selenate adenylyltransferase, EC 2.7.7.4
   Selenate + ATP <-> PPi + Adenylylselenate  (cytosol)
   Genes: taz:TREAZ_1731 or nel:NELON_09580 or rpt:Rpal_0824 or pmob:HG718_01310 or sen:SACE_1473 or brk:CWS35_01960 or sno:Snov_3279 or met:M446_5479 or nsi:A6J88_11435

4. Selenocystathionine L-homocysteine-lyase (deaminating), EC 4.4.1.8
   Selenocystathionine + H2O <-> NH3 + Pyruvate + Selenohomocysteine  (cytosol)
   Genes: nbl:GJV52_12950

5. 5-methyltetrahydropteroyltri-L-glutamate:L-selenohomocysteine Se-methyltransferase, EC 2.1.1.13, 2.1.1.14
   5-Methyltetrahydropteroyltri-L-glutamate + Selenohomocysteine <-> Tetrahydropteroyltri-L-glutamate + Selenomethionine  (cytosol)
   Genes: daa:AKL17_2636 or nel:NELON_01280

6. Selenomethionine:tRNAMet ligase (AMP-forming), EC 6.1.1.10
   ATP + 2 H+ + Selenomethionine + tRNA(Met) <-> Selenomethionyl-tRNA(Met) + PPi + AMP  (cytosol)
   Genes: nel:NELON_05210

Genes: ipo:Ilyop_2474, hjt:DVR14_15190, nel:NELON_05555, psim:KR76_26690, taz:TREAZ_1731, nel:NELON_09580, rpt:Rpal_0824, pmob:HG718_01310, sen:SACE_1473, brk:CWS35_01960, sno:Snov_3279, met:M446_5479, nsi:A6J88_11435, daa:AKL17_2636, nel:NELON_01280, nel:NELON_05210, nbl:GJV52_12950

Subsystem: Selenocompound metabolism